One subsystem of Path2Models BMID000000142329, a genome-scale metabolic model of Chlamydia trachomatis L2b/8200/07: 17 reactions and 19 genes.
The model assigns no subsystems; reactions are grouped by the KEGG pathway of their KEGG reaction, so a group may be only a fragment of its pathway. Arrows are two-way because the pipeline did not curate directions.

- 3-phosphonato-D-glyceroyl phosphate(4-) + ADP ⇌ 3-phospho-D-glycerate + ATP in the intracellular. ATP:3-phospho-D-glycerate 1-phosphotransferase (EC 2.7.2.3), encoded by L2B8200_00732 or MetaCyc_GJU4_733_MONOMER.
- H(+) + 3-phosphonato-D-glyceroyl phosphate(4-) + NADPH ⇌ NADP(+) + D-glyceraldehyde 3-phosphate + phosphate in the intracellular. D-glyceraldehyde-3-phosphate:NADP+ oxidoreductase (phosphorylating) (EC 1.2.1.13, 1.2.1.59), encoded by L2B8200_00531 or MetaCyc_GJU4_536_MONOMER.
- H(+) + NADH(2-) + 3-phosphonato-D-glyceroyl phosphate(4-) ⇌ D-glyceraldehyde 3-phosphate + NAD(+) + phosphate in the intracellular. D-glyceraldehyde-3-phosphate:NAD+ oxidoreductase (phosphorylating) (EC 1.2.1.12, 1.2.1.13, 1.2.1.59), encoded by L2B8200_00531.
- glycerone phosphate ⇌ D-glyceraldehyde 3-phosphate in the intracellular. D-glyceraldehyde-3-phosphate aldose-ketose-isomerase (EC 5.3.1.1), encoded by L2B8200_00337 or MetaCyc_GJU4_346_MONOMER.
- sedoheptulose 7-phosphate(2-) + D-glyceraldehyde 3-phosphate ⇌ D-xylulose 5-phosphate(2-) + D-ribose 5-phosphate in the intracellular. Sedoheptulose-7-phosphate:D-glyceraldehyde-3-phosphate glycolaldehyde transferase (EC 2.2.1.1), encoded by L2B8200_00797 or MetaCyc_GJU4_798_MONOMER.
- D-ribulose 5-phosphate(2-) ⇌ D-ribose 5-phosphate in the intracellular. D-ribose-5-phosphate aldose-ketose-isomerase (EC 5.3.1.20, 5.3.1.6), encoded by L2B8200_00216 or MetaCyc_GJU4_224_MONOMER.
- D-xylulose 5-phosphate(2-) ⇌ D-ribulose 5-phosphate(2-) in the intracellular. D-Ribulose-5-phosphate 3-epimerase (EC 5.1.3.1), encoded by L2B8200_00123 or MetaCyc_GJU4_125_MONOMER.
- D-xylulose 5-phosphate(2-) + D-erythrose 4-phosphate(2-) ⇌ D-glyceraldehyde 3-phosphate + beta-D-fructofuranose 6-phosphate(2-) in the intracellular. D-Fructose 6-phosphate:D-glyceraldehyde-3-phosphate glycolaldehyde transferase (EC 2.2.1.1), encoded by L2B8200_00797 or MetaCyc_GJU4_798_MONOMER.
- D-fructofuranose 1,6-bisphosphate(4-) ⇌ D-glyceraldehyde 3-phosphate + glycerone phosphate in the intracellular. D-fructose-1,6-bisphosphate D-glyceraldehyde-3-phosphate-lyase (glycerone-phosphate-forming) (EC 4.1.2.13), encoded by MetaCyc_GJU4_226_MONOMER.
- H2O + D-fructofuranose 1,6-bisphosphate(4-) ⇌ beta-D-fructofuranose 6-phosphate(2-) + phosphate in the intracellular. D-Fructose-1,6-bisphosphate 1-phosphohydrolase (EC 3.1.3.11), encoded by L2B8200_00206.
- H(+) + NADH(2-) + oxaloacetate ⇌ NAD(+) + (S)-malate in the intracellular. (S)-malate:NAD+ oxidoreductase (EC 1.1.1.299, 1.1.1.37, 1.1.1.38), encoded by L2B8200_00389.
- H(+) + oxaloacetate + NADPH ⇌ NADP(+) + (S)-malate in the intracellular. (S)-malate:NADP+ oxidoreductase (EC 1.1.1.299, 1.1.1.82), encoded by L2B8200_00389 or MetaCyc_GJU4_397_MONOMER.
- NAD(+) + (S)-malate ⇌ NADH(2-) + CO(2) + pyruvate in the intracellular. (S)-malate:NAD+ oxidoreductase (decarboxylating) (EC 1.1.1.38, 1.1.1.39, 1.1.1.40, 4.1.1.3), encoded by MetaCyc_GJU4_397_MONOMER.
- CO(2) + ADP + phosphoenolpyruvate ⇌ ATP + oxaloacetate in the intracellular. ATP:oxaloacetate carboxy-lyase (transphosphorylating;phosphoenolpyruvate-forming) (EC 4.1.1.49), encoded by L2B8200_00750 or MetaCyc_GJU4_751_MONOMER.
- H(+) + oxaloacetate + phosphate ⇌ CO(2) + H2O + phosphoenolpyruvate in the intracellular. phosphate:oxaloacetate carboxy-lyase (adding phosphate;phosphoenolpyruvate-forming) (EC 4.1.1.31), encoded by L2B8200_00750.
- CO(2) + pyruvate + NADPH ⇌ NADP(+) + (S)-malate in the intracellular. (S)-Malate:NADP+ oxidoreductase(oxaloacetate-decarboxylating) (EC 1.1.1.38, 1.1.1.39, 1.1.1.40, 4.1.1.3), encoded by MetaCyc_GJU4_397_MONOMER.
- oxaloacetate + L-glutamate ⇌ 2-oxoglutarate + L-aspartate(1-) in the intracellular. L-Aspartate:2-oxoglutarate aminotransferase (EC 2.6.1.1), encoded by MetaCyc_GJU4_672_MONOMER.

Subsystem: Carbon fixation in photosynthetic organisms